AGORA 1.03 Geobacillus stearothermophilus ATCC 7953: Glycine, serine, alanine, and threonine metabolism
Organism: Geobacillus stearothermophilus ATCC 7953
18 reactions and 28 genes.

- L-aspartate(1-) + ATP -> 4-Phospho-L-aspartate + ADP in the cytosol. aspartate kinase, irreversible, encoded by (g.241233.CDS.2729 or g.241233.CDS.437) or g.241233.CDS.1738.
- L-Aspartate 4-semialdehyde + NADP+ + phosphate <-> 4-Phospho-L-aspartate + H+ + NADPH in the cytosol. aspartate-semialdehyde dehydrogenase (EC 1.2.1.11), encoded by g.241233.CDS.2079 or g.241233.CDS.2079.
- Choline + NAD+ -> betaine aldehyde + H+ + NADH in the cytosol. choline dehydrogenase (EC 1.1.1, 1.1.1.1), encoded by g.241233.CDS.32 or g.241233.CDS.2737 or g.241233.CDS.2717 or g.241233.CDS.1021 or g.241233.CDS.2901 or g.241233.CDS.1992.
- Hydrogen sulfide + L-serine -> L-cysteine + H2O in the cytosol. L-Serine hydro-lyase (adding homocysteine), encoded by g.241233.CDS.981.
- L-serine + 5,6,7,8-Tetrahydrofolate <-> Glycine + H2O + 5,10-Methylenetetrahydrofolate in the cytosol. Glycine Hydroxymethyltransferase, Reversible (EC 2.1.2.1), encoded by g.241233.CDS.2937.
- Glycine + H+ + Lipoylprotein -> S-Aminomethyldihydrolipoylprotein + CO2 in the cytosol. glycine-cleavage complex (EC 1.4.4.2), encoded by g.241233.CDS.2595 or g.241233.CDS.2487.
- S-Aminomethyldihydrolipoylprotein + 5,6,7,8-Tetrahydrofolate -> Dihydrolipolprotein + 5,10-Methylenetetrahydrofolate + Ammonium in the cytosol. glycine cleavage complex (EC 2.1.2.10), encoded by (g.241233.CDS.2777 and g.241233.CDS.2716) or g.241233.CDS.2249.
- Dihydrolipolprotein + NAD+ -> H+ + Lipoylprotein + NADH in the cytosol. glycine-cleavage complex (EC 1.8.1.4), encoded by (unknown gene and g.241233.CDS.2716) or (g.241233.CDS.2716 and g.241233.CDS.2487 and g.241233.CDS.2595).
- H+ + 3-hydroxypyruvate + NADH <-> D-glycerate + NAD+ in the cytosol. glycerate dehydrogenase, encoded by g.241233.CDS.2356 or g.241233.CDS.2356 or g.241233.CDS.2356.
- H+ + 3-hydroxypyruvate + NADPH <-> D-glycerate + NADP+ in the cytosol. Glycerate dehydrogenase (NADP), encoded by g.241233.CDS.2356 or g.241233.CDS.2356.
- L-homoserine + NAD+ <-> L-Aspartate 4-semialdehyde + H+ + NADH in the cytosol. homoserine dehydrogenase (NADH), encoded by g.241233.CDS.1920 or g.241233.CDS.1920.
- L-homoserine + NADP+ <-> L-Aspartate 4-semialdehyde + H+ + NADPH in the cytosol. homoserine dehydrogenase (NADPH) (EC 1.1.1.3), encoded by g.241233.CDS.1920 or g.241233.CDS.1920.
- ATP + L-homoserine -> ADP + H+ + O-phosphonato-L-homoserine(2-) in the cytosol. homoserine kinase (EC 2.7.1.39), encoded by g.241233.CDS.2472.
- H2O + O-phosphonato-L-homoserine(2-) -> phosphate + L-threonine in the cytosol. Threonine Synthase (EC 4.2.3.1), encoded by g.241233.CDS.771 or g.241233.CDS.2697.
- L-threonine -> 2-Oxobutanoate + Ammonium in the cytosol. L-Threonine Deaminase (EC 4.3.1.19), encoded by g.241233.CDS.502 or g.241233.CDS.1746.
- 3-Phospho-D-glycerate + NAD+ <-> 3-phosphonatooxypyruvate(3-) + H+ + NADH in the cytosol. 3-Phospho-D-glycerateNAD+ 2-oxidoreductase, encoded by g.241233.CDS.454 or g.241233.CDS.402.
- 3-phosphonatooxypyruvate(3-) + L-glutamate(1-) -> 2-Oxoglutarate + O-Phospho-L-serine in the cytosol. Phosphoserine Transaminase (EC 2.6.1.52), encoded by g.241233.CDS.438.
- D-serine -> Ammonium + pyruvate in the cytosol. d_Serine deaminase (EC 4.3.1.18), encoded by g.241233.CDS.2405.

Genes: g.241233.CDS.2079, g.241233.CDS.2729, g.241233.CDS.437, g.241233.CDS.1738, g.241233.CDS.32, g.241233.CDS.2737, g.241233.CDS.2717, g.241233.CDS.1021, g.241233.CDS.2901, g.241233.CDS.1992, g.241233.CDS.981, g.241233.CDS.2595, g.241233.CDS.2487, g.241233.CDS.2777, g.241233.CDS.2716, g.241233.CDS.2249, g.241233.CDS.2937, g.241233.CDS.2356, g.241233.CDS.1920, g.241233.CDS.2472, g.241233.CDS.454, g.241233.CDS.402, g.241233.CDS.438, g.241233.CDS.2405, g.241233.CDS.502, g.241233.CDS.1746, g.241233.CDS.771, g.241233.CDS.2697